Reactions with no subsystem in an organism or community that the file does not name (part 4 of 7)
Subsystem of bin_155 (David-Lee86/min-com-choc), a genome-scale metabolic model of an organism or community that the file does not name. It holds 967 reactions and 1715 genes.

445. DNA joinase (DNA-LIGASE-ATP-RXN)
   a [DNA]-3'-hydroxyl + a 5'-phospho-[DNA] + ATP -> a deoxyribonucleic acid + AMP + diphosphate  (cytosol)
   Genes: (bin_155_contig682_1119_1316_-) or (bin_155_contig617_1554_1778_+) or (bin_155_contig617_1341_1496_+) or (bin_155_contig682_2897_3124_-) or (bin_155_contig617_2361_2579_+) or (bin_155_contig617_2913_4289_+) or (bin_155_contig346_3046_3417_-) or (bin_155_contig682_1385_1753_-) or (bin_155_contig682_2500_2643_-)

446. DNA-directed DNA polymerase (DNA-DIRECTED-DNA-POLYMERASE-RXN)
   a 2'-deoxyribonucleoside 5'-triphosphate + a deoxyribonucleic acid -> diphosphate + a deoxyribonucleic acid  (cytosol)
   Genes: (bin_155_contig76_562_966_-) or (bin_155_contig199_4941_5159_-) or (bin_155_contig382_2926_3126_+) or (bin_155_contig522_615_782_+) or (bin_155_contig338_3631_4170_+) or (bin_155_contig407_148_453_+) or (bin_155_contig338_4155_4583_+) or (bin_155_contig522_140_397_+) or (bin_155_contig325_2293_2544_-) or (bin_155_contig199_6079_6600_-) or (bin_155_contig382_3576_3785_+) or (bin_155_contig1080_5506_5850_-) or (bin_155_contig199_5311_5961_-) or (bin_155_contig325_2558_3334_-) or (bin_155_contig338_2043_2396_+) or (bin_155_contig407_2_151_+) or (bin_155_contig76_210_575_-) or (bin_155_contig1080_3906_4817_+) or (bin_155_contig647_3296_3541_-) or (bin_155_contig325_2060_2296_-) or (bin_155_contig338_2440_2982_+) or (bin_155_contig199_6638_7147_-) or (bin_155_contig199_7160_7348_-) or (bin_155_contig338_2979_3524_+)

447. RNA-directed DNA polymerase (RNA-DIRECTED-DNA-POLYMERASE-RXN)
   a 2'-deoxyribonucleoside 5'-triphosphate + a deoxyribonucleic acid -> diphosphate + a deoxyribonucleic acid  (cytosol)
   Genes: (bin_155_contig960_1858_2367_+) or (bin_155_contig407_148_453_+) or (bin_155_contig407_2_151_+) or (bin_155_contig960_1497_1640_+) or (bin_155_contig1080_3906_4817_+) or (bin_155_contig1080_5506_5850_-) or (bin_155_contig960_1204_1416_+)

448. DNA-directed DNA polymerase (RXN-20927)
   a 2'-deoxyribonucleoside 5'-triphosphate + a deoxyribonucleic acid -> a deoxyribonucleic acid + 2 phosphate  (cytosol)
   Genes: (bin_155_contig76_562_966_-) or (bin_155_contig199_4941_5159_-) or (bin_155_contig382_2926_3126_+) or (bin_155_contig522_615_782_+) or (bin_155_contig338_3631_4170_+) or (bin_155_contig407_148_453_+) or (bin_155_contig338_4155_4583_+) or (bin_155_contig522_140_397_+) or (bin_155_contig325_2293_2544_-) or (bin_155_contig199_6079_6600_-) or (bin_155_contig382_3576_3785_+) or (bin_155_contig1080_5506_5850_-) or (bin_155_contig199_5311_5961_-) or (bin_155_contig325_2558_3334_-) or (bin_155_contig338_2043_2396_+) or (bin_155_contig407_2_151_+) or (bin_155_contig76_210_575_-) or (bin_155_contig1080_3906_4817_+) or (bin_155_contig647_3296_3541_-) or (bin_155_contig325_2060_2296_-) or (bin_155_contig338_2440_2982_+) or (bin_155_contig199_6638_7147_-) or (bin_155_contig199_7160_7348_-) or (bin_155_contig338_2979_3524_+)

449. RXN-17918
   a [DNA ligase]-N6-(5'-adenylyl)-L-lysine + a 5'-phospho-[DNA] + 2 H+ -> an adenosine-5'-diphospho-5'-[DNA] + a [DNA ligase]-L-lysine  (cytosol)

450. RXN-17919
   an adenosine-5'-diphospho-5'-[DNA] + a [DNA]-3'-hydroxyl -> a deoxyribonucleic acid + AMP + H+  (cytosol)

451. RXN-17917
   ATP + a [DNA ligase]-L-lysine -> a [DNA ligase]-N6-(5'-adenylyl)-L-lysine + diphosphate + H+  (cytosol)

452. RXN-17921
   GTP + a [DNA ligase]-L-lysine -> a [DNA ligase]-L-lysine-guanylate + diphosphate + H+  (cytosol)

453. RXN-17922
   a [DNA ligase]-L-lysine-guanylate + a 5'-phospho-[DNA] + 2 H+ -> guaosine-5'-diphospho-5'-[DNA] + a [DNA ligase]-L-lysine  (cytosol)

454. RXN-17924
   ADP + a [DNA ligase]-L-lysine -> a [DNA ligase]-N6-(5'-adenylyl)-L-lysine + phosphate + H+  (cytosol)

455. RXN-17920
   NAD+ + a [DNA ligase]-L-lysine -> a [DNA ligase]-N6-(5'-adenylyl)-L-lysine + β-nicotinamide D-ribonucleotide + 2 H+  (cytosol)

456. Nicotinamide-nucleotide:pyrophosphate (2.4.2.12-RXN)
   β-nicotinamide D-ribonucleotide + diphosphate <-> nicotinamide + 5-phospho-α-D-ribose 1-diphosphate + H+  (cytosol)
   Genes: (bin_155_contig155_2033_2401_+) or (bin_155_contig155_1354_1842_+) or (bin_155_contig1079_5004_5537_-) or (bin_155_contig155_1097_1321_+) or (bin_155_contig1079_4730_5122_-) or (bin_155_contig1079_5558_6013_-)

457. Nicotinate D-ribonucleotide:pyrophosphate phosphoribosyltransferase (NICOTINATEPRIBOSYLTRANS-RXN)
   nicotinate + 5-phospho-α-D-ribose 1-diphosphate + ATP + H2O -> β-nicotinate D-ribonucleotide + diphosphate + ADP + phosphate  (cytosol)
   Genes: (bin_155_contig560_734_988_-) or (bin_155_contig560_1120_1599_-) or (bin_155_contig560_2032_2187_-)

458. rxn02401 (RXN-8443)
   β-D-ribosylnicotinate + ATP <-> H+ + β-nicotinate D-ribonucleotide + ADP  (cytosol)
   Genes: (bin_155_contig1004_1653_1910_+) or (bin_155_contig558_1956_2312_+) or (bin_155_contig558_2281_2589_+)

459. RXN-17923
   guaosine-5'-diphospho-5'-[DNA] + a [DNA]-3'-hydroxyl -> a deoxyribonucleic acid + GMP + H+  (cytosol)

460. RXN-15713
   a [DNA]-3'-hydroxyl + a 5'-phospho-[DNA] + GTP -> a deoxyribonucleic acid + GMP + diphosphate  (cytosol)
   Genes: (bin_155_contig682_1385_1753_-) or (bin_155_contig682_2500_2643_-) or (bin_155_contig682_2897_3124_-) or (bin_155_contig682_1119_1316_-)

461. RXN-15712
   a [DNA]-3'-hydroxyl + a 5'-phospho-[DNA] + ADP -> a deoxyribonucleic acid + AMP + phosphate  (cytosol)
   Genes: (bin_155_contig682_1385_1753_-) or (bin_155_contig682_2500_2643_-) or (bin_155_contig682_2897_3124_-) or (bin_155_contig682_1119_1316_-)

462. DNA joinase (DNA-LIGASE-NAD+-RXN)
   a [DNA]-3'-hydroxyl + a 5'-phospho-[DNA] + NAD+ -> a deoxyribonucleic acid + AMP + β-nicotinamide D-ribonucleotide + H+  (cytosol)
   Genes: (bin_155_contig682_1385_1753_-) or (bin_155_contig682_2500_2643_-) or (bin_155_contig682_2897_3124_-) or (bin_155_contig682_1119_1316_-)

463. GTP:uridine 5'-phosphotransferase (URKI-RXN)
   uridine + GTP -> H+ + UMP + GDP  (cytosol)
   Genes: (bin_155_contig587_1727_2242_-) or (bin_155_contig190_1026_1604_-) or (bin_155_contig587_2214_2522_-) or (bin_155_contig190_1832_2107_-)

464. uridine kinase (CYTIDINEKIN-RXN)
   cytidine + GTP -> H+ + CMP + GDP  (cytosol)
   Genes: (bin_155_contig587_1727_2242_-) or (bin_155_contig190_1026_1604_-) or (bin_155_contig587_2214_2522_-) or (bin_155_contig190_1832_2107_-)

465. RXN-14049
   L-homoserine -> H+ + (2Z)-2-aminobut-2-enoate + H2O  (cytosol)

466. DNase V (3.1.21.7-RXN)
   a DNA containing an apurinic/apyrimidinic site + H2O -> a 2'-deoxyribonucleoside 5'-monophosphate + H+  (cytosol)
   Genes: (bin_155_contig807_2861_3022_+) or (bin_155_contig807_2558_2740_+)

467. 2.7.11.25-RXN
   ATP + a [MAP kinase kinase]-(L-serine/L-threonine) -> ADP + a [MAP kinase kinase] (L-serine/L-threonine) phosphate + H+  (cytosol)
   Genes: (bin_155_contig1093_3464_3853_+) or (bin_155_contig1093_1539_1742_+) or (bin_155_contig304_5515_5730_-) or (bin_155_contig304_4667_4873_-) or (bin_155_contig304_4894_5070_-) or (bin_155_contig268_5933_6238_+) or (bin_155_contig268_5015_5371_+) or (bin_155_contig304_5761_5898_-) or (bin_155_contig268_5489_5884_+) or (bin_155_contig1093_4296_4427_+) or (bin_155_contig1093_1191_1493_+) or (bin_155_contig1093_4841_5050_+) or (bin_155_contig304_5151_5534_-)

468. thiosulfate sulfurtransferase (RXN0-6359)
   a sulfurated + hydrogen cyanide -> an unsulfurated + thiocyanate + H+  (cytosol)
   Genes: (bin_155_contig1056_1_636_+) or (bin_155_contig589_3364_3507_-) or (bin_155_contig214_1365_2189_-) or (bin_155_contig589_2415_2726_-) or (bin_155_contig589_2913_3110_-)

469. RXN-18232
   thiocyanate <-> isothiocyanate  (cytosol)

470. DNA topoisomerase (ATP-hydrolysing) (5.99.1.3-RXN)
   a double stranded DNA + ATP -> a negatively supercoiled DNA + ADP + phosphate  (cytosol)
   Genes: (bin_155_contig574_836_1516_+) or (bin_155_contig149_11050_11220_-) or (bin_155_contig574_3_812_+)

471. DNA topoisomerase type I (single strand cut, ATP-independent) (5.99.1.2-RXN)
   a negatively supercoiled DNA <-> a relaxed DNA  (cytosol)
   Genes: bin_155_contig149_11050_11220_-

472. RXN-19772
   NADP+ [extracellular] + H+ [extracellular] + 2 e- [cytosol] -> NADPH [extracellular]

473. 2-methyl-4-amino-5-hydroxymethylpyrimidine-diphosphate:2-(2-carboxy-4-methylthiazol-5-yl)ethyl phosphate 2-methyl-4-aminopyrimidine-5-methenyltransferase (RXN-12610)
   2-(2-carboxy-4-methylthiazol-5-yl)ethyl phosphate + 4-amino-2-methyl-5-(diphosphooxymethyl)pyrimidine + 2 H+ <-> thiamine phosphate + CO2 + diphosphate  (cytosol)
   Genes: bin_155_contig667_4627_4947_+

474. thiamin phosphate synthase (RXN-12611)
   2-[(2R,5Z)-2-carboxy-4-methylthiazol-5(2H)-ylidene]ethyl phosphate + 4-amino-2-methyl-5-(diphosphooxymethyl)pyrimidine + 2 H+ <-> thiamine phosphate + CO2 + diphosphate  (cytosol)
   Genes: bin_155_contig667_4627_4947_+

475. Protein disulfide isomerase (5.3.4.1-RXN)
   a protein with incorrect disulfide bonds -> a protein with correct disulfide bonds  (cytosol)
   Genes: (bin_155_contig783_834_1325_+) or (bin_155_contig783_98_388_+) or (bin_155_contig783_463_663_+) or (bin_155_contig928_8279_8494_+)

476. nucleoside-diphosphatase (NUCLEOSIDE-DIPHOSPHATASE-RXN)
   a nucleoside diphosphate + H2O -> a nucleoside 5'-monophosphate + phosphate + H+  (cytosol)
   Genes: (bin_155_contig940_6916_7458_+) or (bin_155_contig940_7629_7865_+)

477. 8-oxo-dGDP phosphatase (RXN-20669)
   2-hydroxy-dADP + H2O -> 2-hydroxy-dAMP + phosphate + H+  (cytosol)
   Genes: (bin_155_contig940_6916_7458_+) or (bin_155_contig940_7629_7865_+)

478. RXN-20616
   3 S-adenosyl-L-methionine + a [histone H3]-L-lysine-4 -> 3 S-adenosyl-L-homocysteine + a [histone H3] N6,N6,N6-trimethyl-L-lysine-4 + 3 H+  (cytosol)
   Genes: (bin_155_contig644_2582_2722_+) or (bin_155_contig644_2062_2517_+) or (bin_155_contig195_357_563_-) or (bin_155_contig195_1353_1547_-) or (bin_155_contig328_282_638_+) or (bin_155_contig644_1541_1906_+)

479. RXN-20598
   S-adenosyl-L-methionine + a [histone H3]-L-lysine-4 -> S-adenosyl-L-homocysteine + a [histone H3]-N6-methyl-L-lysine-4 + H+  (cytosol)

480. RXN-20604
   S-adenosyl-L-methionine + a [histone H3]-N6-methyl-L-lysine-4 -> S-adenosyl-L-homocysteine + a [histone H3]-N6,N6-dimethyl-L-lysine-4 + H+  (cytosol)

481. RXN-20610
   S-adenosyl-L-methionine + a [histone H3]-N6,N6-dimethyl-L-lysine-4 -> S-adenosyl-L-homocysteine + a [histone H3] N6,N6,N6-trimethyl-L-lysine-4 + H+  (cytosol)

482. ATP-dependent DNase (3.1.21.3-RXN)
   ATP + a double stranded DNA + H2O -> a double stranded DNA with 5'-terminal phosphate + ADP + phosphate  (cytosol)
   Genes: (bin_155_contig552_2008_2370_+) or (bin_155_contig552_1145_1333_+) or (bin_155_contig698_2408_2803_+) or (bin_155_contig698_2013_2432_+)

483. GGTase-I (RXN-3701)
   geranylgeranyl diphosphate + a protein that ends with a CaaL sequence -> a geranylgeranylated protein that ends with a CaaL sequence + diphosphate  (cytosol)
   Genes: (bin_155_contig681_2857_3090_+) or (bin_155_contig175_4437_4610_+) or (bin_155_contig175_4619_5251_+) or (bin_155_contig1054_4973_5323_+) or (bin_155_contig175_5568_5984_+) or (bin_155_contig1054_5346_5654_+) or (bin_155_contig681_2600_2860_+)

484. RXN-14904
   α-D-ribofuranose <-> β-D-ribofuranose  (cytosol)

485. ribose pyranase (RXN0-5305)
   β-D-ribofuranose <-> aldehydo-D-ribose  (cytosol)

486. RXN-14883
   aldehydo-D-ribose <-> D-ribopyranose  (cytosol)

487. RXN-14882
   aldehydo-D-ribose <-> D-ribofuranose  (cytosol)

488. RXN-20617
   3 S-adenosyl-L-methionine + a [histone H3]-L-lysine-9 -> 3 S-adenosyl-L-homocysteine + a [histone H3] N6,N6,N6-trimethyl-L-lysine-9 + 3 H+  (cytosol)
   Genes: (bin_155_contig644_2582_2722_+) or (bin_155_contig644_2062_2517_+) or (bin_155_contig195_357_563_-) or (bin_155_contig195_1353_1547_-) or (bin_155_contig328_282_638_+) or (bin_155_contig644_1541_1906_+)

489. RXN-20599
   S-adenosyl-L-methionine + a [histone H3]-L-lysine-9 -> S-adenosyl-L-homocysteine + a [histone H3] N6-methyl-L-lysine-9 + H+  (cytosol)

490. RXN-20605
   S-adenosyl-L-methionine + a [histone H3] N6-methyl-L-lysine-9 -> S-adenosyl-L-homocysteine + a [histone H3] N6,N6-dimethyl-L-lysine-9 + H+  (cytosol)

491. RXN-20611
   S-adenosyl-L-methionine + a [histone H3] N6,N6-dimethyl-L-lysine-9 -> S-adenosyl-L-homocysteine + a [histone H3] N6,N6,N6-trimethyl-L-lysine-9 + H+  (cytosol)

492. RXN-20600
   S-adenosyl-L-methionine + a [histone H3]-L-lysine-27 -> S-adenosyl-L-homocysteine + a [histone H3] N6-methyl-L-lysine-27 + H+  (cytosol)

493. RXN-20606
   S-adenosyl-L-methionine + a [histone H3] N6-methyl-L-lysine-27 -> S-adenosyl-L-homocysteine + a [histone H3] N6,N6-dimethyl-L-lysine-27 + H+  (cytosol)

494. RXN-20612
   S-adenosyl-L-methionine + a [histone H3] N6,N6-dimethyl-L-lysine-27 -> S-adenosyl-L-homocysteine + a [histone H3] N6,N6,N6-trimethyl-L-lysine-27 + H+  (cytosol)

495. lanosterol 14-hydroxylase (RXN66-303)
   lanosterol + a reduced [NADPH-hemoprotein reductase] + dioxygen -> 30-hydroxylanosterol + an oxidized [NADPH-hemoprotein reductase] + H2O  (cytosol)

496. 14-hydroxylanosterol 14-dehydrogenase (RXN66-304)
   30-hydroxylanosterol + a reduced [NADPH-hemoprotein reductase] + dioxygen -> 30-oxolanosterol + an oxidized [NADPH-hemoprotein reductase] + 2 H2O  (cytosol)

497. 14-oxolanosterol deformylase (RXN66-305)
   30-oxolanosterol + a reduced [NADPH-hemoprotein reductase] + dioxygen -> 4,4-dimethyl-5-α-cholesta-8,14,24-trien-3-β-ol + an oxidized [NADPH-hemoprotein reductase] + H2O + formate + H+  (cytosol)

498. ATP:phosphorylase-b phosphotransferase (2.7.11.19-RXN)
   a phosphorylase b + 2 ATP <-> a phosphorylase a + 2 ADP  (cytosol)
   Genes: bin_155_contig942_7194_7400_+

499. RXN-20618
   3 S-adenosyl-L-methionine + a [histone H3]-L-lysine-27 -> 3 S-adenosyl-L-homocysteine + a [histone H3] N6,N6,N6-trimethyl-L-lysine-27 + 3 H+  (cytosol)
   Genes: (bin_155_contig644_2582_2722_+) or (bin_155_contig644_2062_2517_+) or (bin_155_contig195_357_563_-) or (bin_155_contig195_1353_1547_-) or (bin_155_contig328_282_638_+) or (bin_155_contig644_1541_1906_+)

500. RXN-14501
   aldehydo-D-mannose -> β-D-mannopyranose  (cytosol)

501. RXN-21031
   1-piperideine-2-carboxylate + H+ <-> 1,4,5,6-tetrahydropyridine-2-carboxylate  (cytosol)

502. RXN-20620
   3 S-adenosyl-L-methionine + a [histone H3]-L-lysine-79 -> 3 S-adenosyl-L-homocysteine + a [histone H3] N6,N6,N6-trimethyl-L-lysine-79 + 3 H+  (cytosol)
   Genes: (bin_155_contig644_2582_2722_+) or (bin_155_contig644_2062_2517_+) or (bin_155_contig195_357_563_-) or (bin_155_contig195_1353_1547_-) or (bin_155_contig328_282_638_+) or (bin_155_contig644_1541_1906_+)

503. RXN-20602
   S-adenosyl-L-methionine + a [histone H3]-L-lysine-79 -> S-adenosyl-L-homocysteine + a [histone H3] N6-methyl-L-lysine-79 + H+  (cytosol)

504. RXN-20608
   S-adenosyl-L-methionine + a [histone H3] N6-methyl-L-lysine-79 -> S-adenosyl-L-homocysteine + a [histone H3] N6,N6-dimethyl-L-lysine-79 + H+  (cytosol)

505. RXN-20614
   S-adenosyl-L-methionine + a [histone H3] N6,N6-dimethyl-L-lysine-79 -> S-adenosyl-L-homocysteine + a [histone H3] N6,N6,N6-trimethyl-L-lysine-79 + H+  (cytosol)

506. ABC-type peptide transporter (3.6.3.43-RXN)
   an antigen peptide [cytosol] + H2O [cytosol] + ATP [cytosol] -> an antigen peptide [extracellular] + phosphate [cytosol] + ADP [cytosol] + H+ [cytosol]
   Genes: (bin_155_contig3_2130_2639_-) or (bin_155_contig3_2978_3679_-) or (bin_155_contig3_3688_4254_-)

507. Peptidylproline cis-trans-isomerase (PEPTIDYLPROLYL-ISOMERASE-RXN)
   a [protein]-L-proline (ω = 180) <-> a [protein]-L-proline (ω = 0)  (cytosol)
   Genes: (bin_155_contig1048_7759_8025_-) or (bin_155_contig308_2028_2237_+) or (bin_155_contig332_2799_3206_+)

508. octanoyl:GcvH transferase (RXN-13037)
   an octanoyl-[acp] + [glycine cleavage system lipoyl-carrier protein]-L-lysine <-> a [glycine-cleavage complex H protein] N6-octanoyl-L-lysine + a soluble [acyl-carrier protein] + H+  (cytosol)
   Genes: (bin_155_contig614_4726_4869_+) or (bin_155_contig1088_1324_1467_-) or (bin_155_contig1088_1579_1824_-)

509. medium-chain fatty acid-CoA ligase (RXN-22664)
   (3R)-3-isocyanylbutanoate + a soluble [acyl-carrier protein] + ATP -> a (3R)-3-isocyanylbutanoyl-[acp] + AMP + diphosphate  (cytosol)
   Genes: (bin_155_contig943_4151_4741_-) or (bin_155_contig943_5085_5606_-)

510. medium-chain fatty acid-CoA ligase (RXN-22676)
   a (3R)-3-isocyanyl-fatty acid + a soluble [acyl-carrier protein] + ATP -> a (3R)-3-isocyanyl-fatty acyl-[acp] + AMP + diphosphate  (cytosol)
   Genes: (bin_155_contig943_4151_4741_-) or (bin_155_contig943_5085_5606_-)

511. medium-chain fatty acid-CoA ligase (RXN-22671)
   a (2E)-unsaturated fatty acid + a soluble [acyl-carrier protein] + ATP -> a (2E)-unsaturated fatty acyl-[acp] + AMP + diphosphate  (cytosol)
   Genes: (bin_155_contig943_4151_4741_-) or (bin_155_contig943_5085_5606_-)

512. medium-chain fatty acid-CoA ligase (RXN-22660)
   crotonate + a soluble [acyl-carrier protein] + ATP -> a crotonyl-[acp] + AMP + diphosphate  (cytosol)
   Genes: (bin_155_contig943_4151_4741_-) or (bin_155_contig943_5085_5606_-)

513. Staphylococcus aureus nuclease (3.1.31.1-RXN)
   a generic polynucleotide substrate + H2O -> a 3' phosphooligonucleotide RNA + a nucleoside 3'-monophosphate  (cytosol)
   Genes: bin_155_contig52_2_166_+

514. S-adenosyl-L-methionine:[cytochrome c]-L-lysine 6-N-methyltransferase (2.1.1.59-RXN)
   S-adenosyl-L-methionine + a [cytochrome c]-L-lysine -> a [cytochrome c]-N6-methyl-L-lysine + S-adenosyl-L-homocysteine + H+  (cytosol)
   Genes: (bin_155_contig1048_2321_3022_-) or (bin_155_contig1048_3489_3923_-) or (bin_155_contig1048_3124_3480_-)

515. acylglycerol lipase (3.1.1.23-RXN)
   a 1-acyl-sn-glycerol + H2O -> glycerol + a fatty acid + H+  (cytosol)
   Genes: (bin_155_contig1088_1324_1467_-) or (bin_155_contig1088_1579_1824_-)

516. RXN-16322
   3-aci-nitropropanoate + dioxygen -> 3-oxopropanoate + nitrite + Unspecified__45__Degradation__45__Products_c  (cytosol)
   Genes: (bin_155_contig356_2430_2672_+) or (bin_155_contig356_2975_3646_+)

517. Phenylpyruvate keto-enol-isomerase (PHENYLPYRUVATE-TAUTOMERASE-RXN)
   3-phenyl-2-oxopropanoate <-> enol-phenylpyruvate  (cytosol)

518. RXN-17900
   phosphoribulosylformimino-AICAR-phosphate + ammonia -> D-erythro-1-(imidazol-4-yl)-glycerol 3-phosphate + 5-amino-1-(5-phospho-D-ribosyl)imidazole-4-carboxamide + H2O  (cytosol)

519. RXN-22285
   hydrogen selenide <-> selenide + 2 H+  (cytosol)

520. ATP:selenide, water phosphotransferase (2.7.9.3-RXN)
   H2O + selenide + ATP -> selenophosphate + phosphate + AMP  (cytosol)
   Genes: bin_155_contig803_11137_11352_-

521. RXN-22388
   dihydrogen phosphate <-> phosphate + H+  (cytosol)

522. RXN-18031
   carbonic acid <-> hydrogencarbonate + H+  (cytosol)

523. RXN-18032
   hydrogencarbonate <-> carbonate + H+  (cytosol)

524. carbamoyl-phosphate synthase (ammonia) (RXN-22735)
   2 ATP + hydrogencarbonate + ammonia -> 2 ADP + phosphate + carbamoyl phosphate + H+  (cytosol)
   Genes: (bin_155_contig637_3976_4131_+) or (bin_155_contig592_940_1323_-) or (bin_155_contig637_4106_4333_+) or (bin_155_contig592_268_534_-) or (bin_155_contig592_1446_1577_-) or (bin_155_contig592_2126_2335_-) or (bin_155_contig637_4465_4611_+) or (bin_155_contig637_3127_3330_+) or (bin_155_contig592_1702_2100_-) or (bin_155_contig592_57_242_-) or (bin_155_contig637_3455_3655_+) or (bin_155_contig592_2338_2526_-) or (bin_155_contig637_1923_2627_+) or (bin_155_contig637_1597_1773_+) or (bin_155_contig637_1298_1594_+)

525. RXN-17753
   carbamoyl phosphate -> cyanate + phosphate + H+  (cytosol)

526. ATP:carbamate phosphotransferase (RXN-14196)
   carbamate + ATP <-> carbamoyl phosphate + ADP  (cytosol)

527. RXN-16909
   hydrogencarbonate + ATP -> carboxyphosphate + ADP  (cytosol)

528. RXN-16910
   carboxyphosphate + ammonium -> carbamate + phosphate + 2 H+  (cytosol)

529. RXN-22736
   carboxyphosphate + ammonia -> carbamate + phosphate + H+  (cytosol)

530. Carbonic acid hydro-lyase (RXN0-5224)
   hydrogencarbonate + H+ <-> CO2 + H2O  (cytosol)
   Genes: bin_155_contig421_1_606_+

531. RXN0-5244-yeast
   ubiquinone-6 + 2 H+ + 2 e- -> ubiquinol-6  (cytosol)

532. RXN-14451
   caldariellaquinone + 2 H+ + 2 e- -> caldariellaquinol  (cytosol)

533. RXN-22315
   arsenous acid <-> arsenite + H+  (cytosol)

534. RXN-22316
   arsenite <-> arsenite2- + H+  (cytosol)

535. RXN-22317
   arsenite2- <-> arsenite3- + H+  (cytosol)

536. acylglycerol lipase (RXN-18935)
   2-arachidonoylglycerol + H2O -> glycerol + arachidonate + H+  (cytosol)
   Genes: (bin_155_contig1088_1324_1467_-) or (bin_155_contig1088_1579_1824_-)

537. RXN-11811
   ammonia + H+ <-> ammonium  (cytosol)

538. RXN-14409
   aldehydo-D-galactose <-> Galactose  (cytosol)

539. type II restriction enzyme (3.1.21.4-RXN)
   a double stranded DNA + H2O -> a double stranded DNA with 5'-terminal phosphate  (cytosol)
   Genes: bin_155_contig193_3943_4194_+

540. RXN-12648 (RXN-15447)
   a plastoquinone [cytosol] + 2 e- [cytosol] + 2 H+ [extracellular] -> a plastoquinol [cytosol]

541. DNA (cytosine-5-)-methyltransferase (DNA-CYTOSINE-5--METHYLTRANSFERASE-RXN)
   S-adenosyl-L-methionine + a cytosine in DNA -> a 5-methylcytosine in DNA + S-adenosyl-L-homocysteine + H+  (cytosol)
   Genes: (bin_155_contig193_3024_3629_+) or (bin_155_contig193_2814_2978_+)

542. RXN-14290
   dATP + 2 hydroxyl radical -> 2-hydroxy-dATP + H2O  (cytosol)

543. RXN-14056
   (R)-methylmalonate-semialdehyde <-> (S)-methylmalonate-semialdehyde  (cytosol)

544. RXN-15139
   adenine + 2 hydroxyl radical -> isoguanine + H2O  (cytosol)

545. 16S rRNA (adenine1518-N6/adenine1519-N6)-dimethyltransferase (RXN-11633)
   4 S-adenosyl-L-methionine + adenine1518/adenine1519 in 16S rRNA -> N6-dimethyladenine1518/N6-dimethyladenine1519in 16S rRNA + 4 S-adenosyl-L-homocysteine + 4 H+  (cytosol)
   Genes: (bin_155_contig344_666_914_+) or (bin_155_contig344_436_660_+)

546. RXN-17881
   an N-terminal L-cysteinyl-[protein] + hydrogen peroxide -> an N-terminal 3-sulfeno-L-alanyl-[protein] + H2O  (cytosol)

547. RXN-17882
   an N-terminal 3-sulfeno-L-alanyl-[protein] + hydrogen peroxide -> an N-terminal 3-sulfino-L-alanyl-[protein] + H2O  (cytosol)

548. RXN-17883
   an N-terminal 3-sulfino-L-alanyl-[protein] + hydrogen peroxide -> an N-terminal 3-sulfo-L-alanyl-[protein] + H2O + H+  (cytosol)

549. RXN-16765
   NADPH -> 1,2-dihydro-β-NADP  (cytosol)

550. RXN-12539
   4-(methylsulfanyl)-2-oxobutanoate + hydroxyl radical -> ethene + methanethiol + 2 CO2  (cytosol)

551. O-Acetyl-L-homoserine acetate-lyase (adding methanethiol) (O-ACETYLHOMOSERINE-THIOL-LYASE-RXN)
   O-acetyl-L-homoserine + methanethiol -> L-methionine + acetate + H+  (cytosol)
   Genes: (bin_155_contig594_4297_4509_+) or (bin_155_contig769_306_446_+) or (bin_155_contig594_4528_4725_+) or (bin_155_contig594_4804_4968_+)

552. RXN-12754
   NADH + H2O -> (R)-NADHX  (cytosol)

553. (6R)-6beta-hydroxy-1,4,5,6-tetrahydronicotinamide-adenine-dinucleotide 6-epimerase (RXN-12752)
   (R)-NADHX -> (S)-NADHX  (cytosol)
   Genes: bin_155_contig748_38_292_-

554. RXN-20457
   NADPH + H2O -> (S)-NADPHX  (cytosol)

555. RXN-22287
   hydrosulfide <-> S2- + H+  (cytosol)

556. 2.7.11.13-RXN (2.7.12.2-RXN)
   ATP + a [mitogen-activated protein kinase]-L-threonine <-> a [mitogen-activated protein kinase] L-threonine phosphate + ADP + H+  (cytosol)
   Genes: (bin_155_contig73_1768_2328_-) or (bin_155_contig474_4707_5090_-) or (bin_155_contig666_1289_1555_+) or (bin_155_contig474_5290_5457_-) or (bin_155_contig666_2075_2311_+) or (bin_155_contig666_66_608_+) or (bin_155_contig666_2323_2505_+) or (bin_155_contig933_2777_3256_-) or (bin_155_contig73_1548_1763_-) or (bin_155_contig73_1125_1367_-) or (bin_155_contig853_4247_4441_-) or (bin_155_contig933_1227_2189_-)

557. RXN-22605
   (S)-lactate + H+ -> (S)-lactic acid  (cytosol)

558. RXN-16317
   ATP + a [mitogen-activated protein kinase]-L-tyrosine <-> a [mitogen-activated protein kinase] L-tyrosine phosphate + ADP + H+  (cytosol)
   Genes: (bin_155_contig73_1768_2328_-) or (bin_155_contig474_4707_5090_-) or (bin_155_contig666_1289_1555_+) or (bin_155_contig474_5290_5457_-) or (bin_155_contig666_2075_2311_+) or (bin_155_contig666_66_608_+) or (bin_155_contig666_2323_2505_+) or (bin_155_contig933_2777_3256_-) or (bin_155_contig73_1548_1763_-) or (bin_155_contig73_1125_1367_-) or (bin_155_contig853_4247_4441_-) or (bin_155_contig933_1227_2189_-)

559. 1,4-N-acetylmuramidase (3.2.1.17-RXN)
   a peptidoglycan + H2O -> a peptidoglycan with N-acetylmuramoyl-pentapeptide at the reducing end + a peptidoglycan with N-acetyl-β-D-glucosamine at the non-reducing end  (cytosol)
   Genes: (bin_155_contig342_1271_1915_+) or (bin_155_contig342_783_926_+)

560. GA 56 (RXN-12086)
   tributyrin + H2O -> H+ + 1,2-dibutyrin + butanoate  (cytosol)
   Genes: (bin_155_contig416_887_1066_+) or (bin_155_contig416_268_591_+) or (bin_155_contig387_3623_4132_-) or (bin_155_contig416_1891_2085_+) or (bin_155_contig179_2120_2269_+) or (bin_155_contig179_1477_1956_+) or (bin_155_contig416_1089_1559_+)

561. UTP-monosaccharide-1-phosphate uridylyltransferase (UTPHEXPURIDYLYLTRANS-RXN)
   H+ + α-D-galactose 1-phosphate + UTP <-> UDP-α-D-galactose + diphosphate  (cytosol)
   Genes: bin_155_contig339_654_794_+

562. UTP-monosaccharide-1-phosphate uridylyltransferase (2.7.7.64-RXN)
   UTP + a sugar 1-phosphate + H+ <-> diphosphate + a UDP-sugar  (cytosol)
   Genes: bin_155_contig339_654_794_+

563. RXN-21399
   a triacyl-sn-glycerol + H2O -> a diacyl-sn-glycerol + a fatty acid + H+  (cytosol)
   Genes: (bin_155_contig416_887_1066_+) or (bin_155_contig416_268_591_+) or (bin_155_contig387_3623_4132_-) or (bin_155_contig416_1891_2085_+) or (bin_155_contig179_2120_2269_+) or (bin_155_contig179_1477_1956_+) or (bin_155_contig416_1089_1559_+)

564. RXN-1603
   a 2-acylglycerol -> a 1-monoglyceride  (cytosol)

565. RXN-22328
   antimonous acid <-> antimonite + 3 H+  (cytosol)

566. RXN-12579
   a dietary all-trans-retinyl ester + H2O -> all-trans-retinol + a fatty acid + H+  (cytosol)
   Genes: (bin_155_contig416_887_1066_+) or (bin_155_contig416_268_591_+) or (bin_155_contig387_3623_4132_-) or (bin_155_contig416_1891_2085_+) or (bin_155_contig179_2120_2269_+) or (bin_155_contig179_1477_1956_+) or (bin_155_contig416_1089_1559_+)

567. RXN-15140
   2'-deoxyadenosine + 2 hydroxyl radical -> 2-oxo-2'-deoxyadenosine + H2O  (cytosol)

568. RXN-12753
   NADH + H2O -> (S)-NADHX  (cytosol)

569. Protoporphyrinogen-IX:oxygen oxidoreductase (PROTOPORGENOXI-RXN)
   protoporphyrinogen IX + 3 dioxygen -> protoporphyrin IX + 3 hydrogen peroxide  (cytosol)
   Genes: (bin_155_contig955_1395_1955_-) or (bin_155_contig955_2176_2406_-) or (bin_155_contig766_2307_2498_+) or (bin_155_contig955_2403_2732_-)

570. RXN-20456
   NADPH + H2O -> (R)-NADPHX  (cytosol)

571. (6R)-6beta-hydroxy-1,4,5,6-tetrahydronicotinamide-adenine-dinucleotide-phosphate 6-epimerase (RXN-13142)
   (R)-NADPHX -> (S)-NADPHX  (cytosol)
   Genes: bin_155_contig748_38_292_-

572. phenylethylamine oxidase (RXN-10817)
   2-phenylethylamine + dioxygen + H2O -> phenylacetaldehyde + ammonium + hydrogen peroxide  (cytosol)
   Genes: (bin_155_contig339_5414_5641_+) or (bin_155_contig339_5727_5951_+) or (bin_155_contig339_6860_7072_+) or (bin_155_contig339_6189_6473_+) or (bin_155_contig339_7086_7217_+)

573. Aminoacetone:oxygen oxidoreductase(deaminating)(flavin-containing) (AMACETOXID-RXN)
   aminoacetone + H2O + dioxygen -> methylglyoxal + ammonium + hydrogen peroxide  (cytosol)
   Genes: (bin_155_contig339_5414_5641_+) or (bin_155_contig339_5727_5951_+) or (bin_155_contig339_6860_7072_+) or (bin_155_contig339_6189_6473_+) or (bin_155_contig339_7086_7217_+)

574. RXN-17631
   methylglyoxal + a [protein]-L-lysine -> an N6-(1-hydroxy-2-oxopropyl)-[protein]-L-lysine + H+  (cytosol)

575. RXN-17632
   an N6-(1-hydroxy-2-oxopropyl)-[protein]-L-lysine + H2O -> a [protein]-L-lysine + (R)-lactate  (cytosol)
   Genes: (bin_155_contig737_2847_3287_+) or (bin_155_contig737_3235_3522_+)

576. glyoxalase III (GLYOXIII-RXN)
   methylglyoxal + H2O -> (R)-lactate + H+  (cytosol)
   Genes: (bin_155_contig737_2847_3287_+) or (bin_155_contig737_3235_3522_+)

577. CAO (ambiguous) (RXN-9597)
   a primary amine + H2O + dioxygen + H+ -> an aldehyde + ammonium + hydrogen peroxide  (cytosol)
   Genes: (bin_155_contig339_5414_5641_+) or (bin_155_contig339_5727_5951_+) or (bin_155_contig339_6860_7072_+) or (bin_155_contig339_6189_6473_+) or (bin_155_contig339_7086_7217_+)

578. Aliphatic-amine oxidase (AMINEOXID-RXN)
   an aliphatic amine + H2O + dioxygen -> an aldehyde + ammonium + hydrogen peroxide  (cytosol)
   Genes: (bin_155_contig339_5414_5641_+) or (bin_155_contig339_5727_5951_+) or (bin_155_contig339_6860_7072_+) or (bin_155_contig339_6189_6473_+) or (bin_155_contig339_7086_7217_+)

579. hydroxymethylfurfural reductase (NADH) (RXN-10738)
   5-hydroxymethylfurfural + NADH + H+ -> 2,5-bis-hydroxymethylfuran + NAD+  (cytosol)
   Genes: (bin_155_contig245_2336_2845_-) or (bin_155_contig245_1770_2273_-)

580. splicing endonuclease (3.1.27.9-RXN)
   a polycistronic tRNA precursor <-> a 5'-half-tRNA molecule with a 2',3'-cyclic phosphate end + a 3'-half-tRNA molecule with a 5'-OH end + a tRNA intron with a 2',3'-cyclic phosphate and a 5'-hydroxyl terminus  (cytosol)
   Genes: (bin_155_contig1055_4193_4621_+) or (bin_155_contig1055_5326_5586_+) or (bin_155_contig1055_2348_2731_+) or (bin_155_contig1055_3828_4160_+) or (bin_155_contig1055_3011_3598_+)

581. PME-1 (RXN-12322)
   a [phosphatase 2A protein] C-terminal L-leucine methyl ester + H2O -> a [phosphatase 2A protein] C-terminal L-leucine + methanol + H+  (cytosol)
   Genes: bin_155_contig1052_6509_6916_+

582. isopeptidase (3.4.19.12-RXN)
   a [protein]-N6-monoubiquitinyl-L-lysine + H2O -> a [protein]-L-lysine + a [ubiquitin] C-terminal glycine  (cytosol)
   Genes: (bin_155_contig551_2277_2531_+) or (bin_155_contig861_3676_3903_+) or (bin_155_contig952_5139_5588_-) or (bin_155_contig861_5806_6027_+) or (bin_155_contig457_2087_2632_+) or (bin_155_contig861_3943_4155_+) or (bin_155_contig58_11359_12075_-) or (bin_155_contig921_346_510_-) or (bin_155_contig856_4284_4673_+) or (bin_155_contig551_1281_1526_+) or (bin_155_contig921_3489_3761_-) or (bin_155_contig551_2981_3118_+) or (bin_155_contig58_11105_11350_-) or (bin_155_contig553_4723_4995_-) or (bin_155_contig553_3586_4383_-) or (bin_155_contig856_4163_4291_+) or (bin_155_contig551_2052_2273_+) or (bin_155_contig963_5345_5764_-) or (bin_155_contig177_2577_2837_-) or (bin_155_contig921_518_757_-) or (bin_155_contig569_3_206_+) or (bin_155_contig569_211_1281_+) or (bin_155_contig457_2633_2812_+) or (bin_155_contig963_5860_6252_-) or (bin_155_contig553_4452_4781_-) or (bin_155_contig861_3519_3656_+) or (bin_155_contig952_6523_7431_-) or (bin_155_contig551_209_460_+) or (bin_155_contig551_2638_2937_+) or (bin_155_contig551_1551_1940_+) or (bin_155_contig122_1910_2371_+) or (bin_155_contig551_51_203_+) or (bin_155_contig177_2004_2141_-) or (bin_155_contig861_4166_4774_+) or (bin_155_contig551_539_853_+) or (bin_155_contig988_5148_5339_-) or (bin_155_contig952_6149_6592_-) or (bin_155_contig988_5458_5661_-) or (bin_155_contig952_4744_4977_-) or (bin_155_contig921_3159_3476_-) or (bin_155_contig550_507_1034_+) or (bin_155_contig952_5597_5947_-) or (bin_155_contig457_1560_2069_+) or (bin_155_contig457_2861_3295_+) or (bin_155_contig551_1084_1278_+) or (bin_155_contig921_3798_4184_-) or (bin_155_contig861_6069_6485_+)

583. dihydrouridine synthase (RXN0-1281)
   a uridine in tRNA + NADPH + H+ -> a 5,6-dihydrouridine in tRNA + NADP+  (cytosol)
   Genes: (bin_155_contig955_417_737_+) or (bin_155_contig955_658_1296_+)

584. alkaline phosphatase (ALKAPHOSPHA-RXN)
   a phosphate monoester + H2O -> an alcohol + phosphate  (cytosol)
   Genes: (bin_155_contig654_3348_3623_+) or (bin_155_contig970_5965_6864_+) or (bin_155_contig654_3850_4167_+) or (bin_155_contig654_4336_4713_+)

585. alkaline phosphatase (RXN-8748)
   ethylphosphate + H2O -> phosphate + ethanol  (cytosol)
   Genes: (bin_155_contig654_3348_3623_+) or (bin_155_contig970_5965_6864_+) or (bin_155_contig654_3850_4167_+) or (bin_155_contig654_4336_4713_+)

586. Deoxycytidine aminohydrolase (CYTIDEAM-RXN)
   H+ + H2O + 2'-deoxycytidine <-> 2'-deoxyuridine + ammonium  (cytosol)
   Genes: bin_155_contig1047_5752_6039_+

587. thiol oxidase (THIOL-OXIDASE-RXN)
   dioxygen + 2 R'C(R)SH -> R'C(R)S-S(R)CR' + hydrogen peroxide  (cytosol)
   Genes: bin_155_contig928_8279_8494_+

588. L-gulonolactone oxidase (RXN-13689)
   L-gulono-1,4-lactone + dioxygen -> L-ascorbate + hydrogen peroxide + H+  (cytosol)
   Genes: (bin_155_contig779_4769_5335_+) or (bin_155_contig995_3441_3596_-) or (bin_155_contig779_5332_5616_+) or (bin_155_contig779_4382_4705_+) or (bin_155_contig995_3064_3426_-)

589. acyl-CoA hydrolase (RXN-18840)
   D-firefly luciferyl-CoA + H2O -> D-firefly luciferin + coenzyme A + H+  (cytosol)
   Genes: bin_155_contig1082_8362_8604_+

590. acyl-CoA hydrolase (RXN-10708)
   (+)-7-epi-jasmonoyl-CoA + H2O -> H+ + (+)-7-epi-jasmonate + coenzyme A  (cytosol)
   Genes: bin_155_contig1082_8362_8604_+

591. RXN-745
   (+)-7-epi-jasmonate <-> (-)-jasmonate  (cytosol)

592. L-gulonolactone oxidase (L-GULONOLACTONE-OXIDASE-RXN)
   dioxygen + L-gulono-1,4-lactone -> L-xylo-hex-3-ulono-1,4-lactone + hydrogen peroxide  (cytosol)

593. RXN-8784
   L-xylo-hex-3-ulono-1,4-lactone -> H+ + L-ascorbate  (cytosol)

594. RXN-13760
   UTP + N-acetyl-α-D-galactosamine 1-phosphate + H+ <-> diphosphate + UDP-N-acetyl-α-D-galactosamine  (cytosol)

595. RXN-17573
   a protein that ends with a CaaX sequence + (2E,6E)-farnesyl diphosphate -> a farnesylated protein that ends with a CaaX sequence + diphosphate  (cytosol)
   Genes: (bin_155_contig175_4437_4610_+) or (bin_155_contig175_4619_5251_+) or (bin_155_contig175_5568_5984_+) or (bin_155_contig274_221_394_+) or (bin_155_contig274_367_879_+)

596. Rab geranylgeranyltransferase (RXN-19995)
   2 geranylgeranyl diphosphate + a protein that ends with an XXCC sequence -> a geranylgeranylated protein that ends with a XXCC sequence + 2 diphosphate  (cytosol)
   Genes: (bin_155_contig681_2857_3090_+) or (bin_155_contig175_4437_4610_+) or (bin_155_contig175_4619_5251_+) or (bin_155_contig175_5568_5984_+) or (bin_155_contig681_2600_2860_+)

597. ATP phosphohydrolase (phospholipid-flipping) (3.6.3.1-RXN)
   a phospholipid [extracellular] + ATP [cytosol] + H2O [cytosol] -> a phospholipid [cytosol] + ADP [cytosol] + phosphate [cytosol] + H+ [cytosol]
   Genes: (bin_155_contig936_2_136_-) or (bin_155_contig463_1828_2064_-) or (bin_155_contig936_1159_1350_-) or (bin_155_contig1045_2231_2404_-) or (bin_155_contig812_2780_3043_-) or (bin_155_contig463_219_404_-) or (bin_155_contig1045_1094_1282_-) or (bin_155_contig1045_2431_3288_-) or (bin_155_contig1070_9852_10022_-) or (bin_155_contig936_1353_1556_-) or (bin_155_contig936_1829_2104_-) or (bin_155_contig463_2250_2465_-) or (bin_155_contig1045_1659_1886_-) or (bin_155_contig463_426_644_-) or (bin_155_contig463_1516_1788_-) or (bin_155_contig463_932_1066_-) or (bin_155_contig1045_750_917_-) or (bin_155_contig717_3289_3762_+) or (bin_155_contig717_2622_2933_+) or (bin_155_contig463_1248_1478_-)

598. Rab geranylgeranyltransferase (RXN-19996)
   2 geranylgeranyl diphosphate + a protein that ends with an XCXC sequence -> a geranylgeranylated protein that ends with a XCXC sequence + 2 diphosphate  (cytosol)
   Genes: (bin_155_contig681_2857_3090_+) or (bin_155_contig175_4437_4610_+) or (bin_155_contig175_4619_5251_+) or (bin_155_contig175_5568_5984_+) or (bin_155_contig681_2600_2860_+)

599. Rab geranylgeranyltransferase (RXN-19997)
   2 geranylgeranyl diphosphate + a protein that ends with an CCXX sequence -> a geranylgeranylated protein that ends with a CCXX sequence + 2 diphosphate  (cytosol)
   Genes: (bin_155_contig681_2857_3090_+) or (bin_155_contig175_4437_4610_+) or (bin_155_contig175_4619_5251_+) or (bin_155_contig175_5568_5984_+) or (bin_155_contig681_2600_2860_+)

600. TRANS-RXN-169
   an [HPr protein]-Nπ-phospho-L-histidine [cytosol] + D-sorbitol [extracellular] <-> D-sorbitol 6-phosphate [cytosol] + an [HPr]-L-histidine [cytosol]
   Genes: bin_155_contig503_3_188_-

601. Sorbitol-6-phosphate phosphohydrolase (SORBITOL-6-PHOSPHATASE-RXN)
   D-sorbitol 6-phosphate + H2O -> D-sorbitol + phosphate  (cytosol)

602. D-glucitol:NADP+ oxidoreductase (1.1.1.289-RXN)
   D-sorbitol + NADP+ <-> keto-L-sorbose + NADPH + H+  (cytosol)
   Genes: bin_155_contig255_3967_4797_+

603. RXN-14811
   keto-L-sorbose <-> L-sorbopyranose  (cytosol)

604. L-iditol:NAD+ 2-oxidoreductase (L-IDITOL-2-DEHYDROGENASE-RXN)
   L-iditol + NAD+ <-> keto-L-sorbose + NADH + H+  (cytosol)
   Genes: (bin_155_contig23_909_1070_-) or (bin_155_contig23_347_676_-) or (bin_155_contig23_1112_1285_-)

605. L-Phenylalanine,tetrahydrobiopterin:oxygen oxidoreductase (RXN-14206)
   a 4a-hydroxytetrahydropteridine -> a 6,7-dihydropteridine + H2O  (cytosol)
   Genes: bin_155_contig766_3652_3987_-

606. RXN-21230
   a 6,7-dihydropteridine -> a 7,8-dihydropteridine  (cytosol)

607. (6R)-6-(L-erythro-1,2-dihydroxypropyl)-5,6,7,8-tetrahydro-4a-hydroxypterin hydro-lyase [(6R)-6-(L-erythro-1,2-dihydroxypropyl)-7,8-dihydro-6H-pterin-forming] (RXN-7908)
   4a-hydroxy-L-erythro-5,6,7,8-tetrahydrobiopterin -> (6R)-L-erythro-6,7-dihydrobiopterin + H2O  (cytosol)
   Genes: bin_155_contig766_3652_3987_-